KBase model GCF_000306785.1: Reactions with no subsystem (part 1 of 2)
Organism: Modestobacter italicus
232 reactions and 260 genes.

1. FACOAL160(ISO), EC 6.2.1.3
   ATP + CoA + fa6 -> PPi + AMP + fa6coa  (cytosol)
   Genes: MODMU_RS19755 and MODMU_RS10635 and MODMU_RS01215 and MODMU_RS01520 and MODMU_RS02540 and MODMU_RS01795 and MODMU_RS17125 and MODMU_RS01955 and MODMU_RS14120 and MODMU_RS19900 and MODMU_RS15260 and MODMU_RS01840 and MODMU_RS00330 and MODMU_RS04005 and MODMU_RS25750 and MODMU_RS26965 and MODMU_RS06075 and MODMU_RS23700 and MODMU_RS16805

2. isohexadecanoyl-1-acylglycerol-3-phosphate O-acyltransferase, EC 2.3.1.51
   fa6coa + 1-isohexadecanoyl-sn-glycerol 3-phosphate -> CoA + H+ + 1,2-diisohexadecanoyl-sn-glycerol 3-phosphate  (cytosol)
   Genes: MODMU_RS12605 and MODMU_RS03095 and MODMU_RS21030 and MODMU_RS16770

3. isohexadecanoyl-phosphatidate cytidylyltransferase, EC 2.7.7.41
   CTP + 1,2-diisohexadecanoyl-sn-glycerol 3-phosphate <-> PPi + H+ + CDP-1,2-diisohexadecanoylglycerol  (cytosol)
   Genes: MODMU_RS20750

4. isohexadecanoyl-CDPdiacylglycerol-serine O-phosphatidyltransferase, EC 2.7.8.8
   L-Serine + CDP-1,2-diisohexadecanoylglycerol -> CMP + 2 H+ + Diisohexadecanoylphosphatidylserine  (cytosol)
   Genes: MODMU_RS21635

5. isohexadecanoyl-phosphatidylserine decarboxylase, EC 4.1.1.65
   2 H+ + Diisohexadecanoylphosphatidylserine <-> CO2 + Diisohexadecanoylphosphatidylethanolamine  (cytosol)
   Genes: MODMU_RS21630

6. isohexadecanoyl-CDPdiacylglycerol:sn-glycerol-3-phosphate 3-phosphatidyltransferase, EC 2.7.8.5
   Glycerol-3-phosphate + CDP-1,2-diisohexadecanoylglycerol <-> CMP + Diisohexadecanoylphosphatidylglycerophosphate  (cytosol)
   Genes: MODMU_RS16030 and MODMU_RS12850 and MODMU_RS20470

7. 14-methyl-pentadecanoyl-ACP:[acyl-carrier-protein] transferase, EC 2.3.1.0
   CoA + 2 H+ + 14-methyl-pentadecanoyl-ACP <-> fa6coa + ACP  (cytosol)
   Genes: MODMU_RS08845 and MODMU_RS00755

8. [Acyl-carrier-protein] acetyltransferase
   CoA + Myristoyl-ACP <-> Myristoyl-CoA + ACP  (cytosol)
   Genes: MODMU_RS08845 and MODMU_RS00755

9. myristoyl-1-acylglycerol-3-phosphate O-acyltransferase, EC 2.3.1.51
   H+ + Myristoyl-CoA + 1-tetradecanoyl-sn-glycerol 3-phosphate -> CoA + 1,2-ditetradecanoyl-sn-glycerol 3-phosphate  (cytosol)
   Genes: MODMU_RS21030 and MODMU_RS03095 and MODMU_RS12605 and MODMU_RS16770

10. stearyl-ACP:[acyl-carrier-protein] transferase, EC 2.3.1.3
   CoA + H+ + Octodecanoyl-ACP <-> strcoa + ACP  (cytosol)
   Genes: MODMU_RS08845 and MODMU_RS00755

11. stearoyl-1-acylglycerol-3-phosphate O-acyltransferase, EC 2.3.1.51
   H+ + strcoa + 1-octadecanoyl-sn-glycerol 3-phosphate -> CoA + 1,2-dioctadecanoyl-sn-glycerol 3-phosphate  (cytosol)
   Genes: MODMU_RS21030 and MODMU_RS03095 and MODMU_RS12605 and MODMU_RS16770

12. 13-methyl-tetra-decanoyl-ACP:[acyl-carrier-protein] transferase, EC 2.3.1.0
   CoA + 2 H+ + 13-methyl-tetra-decanoyl-ACP <-> fa3coa + ACP  (cytosol)
   Genes: MODMU_RS08845 and MODMU_RS00755

13. isopentadecanoyl-1-acylglycerol-3-phosphate O-acyltransferase, EC 2.3.1.51
   fa3coa + 1-isopentadecanoyl-sn-glycerol 3-phosphate -> CoA + H+ + 1,2-diisopentadecanoyl-sn-glycerol 3-phosphate  (cytosol)
   Genes: MODMU_RS12605 and MODMU_RS03095 and MODMU_RS21030 and MODMU_RS16770

14. isopentadecanoyl-phosphatidate cytidylyltransferase, EC 2.7.7.41
   CTP + 1,2-diisopentadecanoyl-sn-glycerol 3-phosphate <-> PPi + H+ + CDP-1,2-diisopentadecanoylglycerol  (cytosol)
   Genes: MODMU_RS20750

15. isopentadecanoyl-CDPdiacylglycerol:sn-glycerol-3-phosphate 3-phosphatidyltransferase, EC 2.7.8.5
   Glycerol-3-phosphate + CDP-1,2-diisopentadecanoylglycerol <-> CMP + Diisopentadecanoylphosphatidylglycerophosphate  (cytosol)
   Genes: MODMU_RS20470 and MODMU_RS12850 and MODMU_RS16030

16. isopentadecanoyl-CDPdiacylglycerol-serine O-phosphatidyltransferase, EC 2.7.8.8
   L-Serine + CDP-1,2-diisopentadecanoylglycerol -> CMP + 2 H+ + Diisopentadecanoylphosphatidylserine  (cytosol)
   Genes: MODMU_RS21635

17. isopentadecanoyl-phosphatidylserine decarboxylase, EC 4.1.1.65
   2 H+ + Diisopentadecanoylphosphatidylserine <-> CO2 + Diisopentadecanoylphosphatidylethanolamine  (cytosol)
   Genes: MODMU_RS21630

18. 2-methylbutanoyl-CoA:[acyl-carrier-protein] transferase, EC 2.3.1.0
   2-Methylbutyryl-CoA + ACP <-> CoA + H+ + 2-methylbutyryl-ACP  (cytosol)
   Genes: MODMU_RS08845 and MODMU_RS00755

19. 4-methyl-3-oxo-hexanoyl-ACP:malonyl-[acyl-carrier-protein] C-acyltransferase (decarboxylating), EC 2.3.1.0
   Malonyl-acyl-carrierprotein- + 2-methylbutyryl-ACP -> CO2 + ACP + 4-methyl-3-oxo-hexanoyl-ACP  (cytosol)
   Genes: MODMU_RS11825 and MODMU_RS08830 and MODMU_RS08840

20. 2-methylpropionyl-CoA:[acyl-carrier-protein] transferase, EC 2.3.1.0
   Isobutyryl-CoA + ACP <-> CoA + H+ + isobutyryl-ACP  (cytosol)
   Genes: MODMU_RS08845 and MODMU_RS00755

21. 2-methylpropionyl-ACP:malonyl-[acyl-carrier-protein] C-acyltransferase (decarboxylating), EC 2.3.1.0
   Malonyl-acyl-carrierprotein- + isobutyryl-ACP -> CO2 + ACP + 4-methyl-3-oxo-pentanoyl-ACP  (cytosol)
   Genes: MODMU_RS11825 and MODMU_RS08830 and MODMU_RS08840

22. 14-methyl-hexa-decanoyl-ACP:[acyl-carrier-protein] transferase, EC 2.3.1.0
   CoA + 2 H+ + 14-methyl-hexa-decanoyl-ACP <-> fa12coa + ACP  (cytosol)
   Genes: MODMU_RS08845 and MODMU_RS00755

23. anteisoheptadecanoyl-1-acylglycerol-3-phosphate O-acyltransferase, EC 2.3.1.51
   fa12coa + 1-anteisoheptadecanoyl-sn-glycerol 3-phosphate -> CoA + H+ + 1,2-dianteisoheptadecanoyl-sn-glycerol 3-phosphate  (cytosol)
   Genes: MODMU_RS21030 and MODMU_RS03095 and MODMU_RS12605 and MODMU_RS16770

24. anteisoheptadecanoyl-phosphatidate cytidylyltransferase, EC 2.7.7.41
   CTP + 1,2-dianteisoheptadecanoyl-sn-glycerol 3-phosphate <-> PPi + H+ + CDP-1,2-dianteisoheptadecanoylglycerol  (cytosol)
   Genes: MODMU_RS20750

25. anteisoheptadecanoyl-CDPdiacylglycerol-serine O-phosphatidyltransferase, EC 2.7.8.8
   L-Serine + CDP-1,2-dianteisoheptadecanoylglycerol -> CMP + 2 H+ + Dianteisoheptadecanoylphosphatidylserine  (cytosol)
   Genes: MODMU_RS21635

26. anteisoheptadecanoyl-phosphatidylserine decarboxylase, EC 4.1.1.65
   2 H+ + Dianteisoheptadecanoylphosphatidylserine <-> CO2 + Dianteisoheptadecanoylphosphatidylethanolamine  (cytosol)
   Genes: MODMU_RS21630

27. GramNegativeBiomass auto biomass
   35.5403 H2O + 40.1102 ATP + 0.00309647 NAD + 0.00309647 NADP + 0.00309647 CoA + 0.00309647 FAD + 0.00309647 Pyridoxal phosphate + 0.00309647 S-Adenosyl-L-methionine + 0.219088 L-Glutamate + 0.00309647 Heme + 0.00309647 Mn2+ + 0.50987 Glycine + 0.00309647 Zn2+ + 0.427934 L-Alanine + 0.135407 GTP + 0.285438 L-Lysine + 0.200831 L-Aspartate + 0.00309647 GSH + 0.00309647 Sulfate + 0.246697 L-Arginine + 0.0841036 CTP + 0.219088 L-Glutamine + 0.179456 L-Serine + 0.00309647 TPP + 0.00309647 Cu2+ + 0.127801 L-Methionine + 0.0908319 UTP + 0.00309647 Ca2+ + 0.0472019 L-Tryptophan + 0.154519 L-Phenylalanine + 0.120677 L-Tyrosine + 0.0761465 L-Cysteine + 0.00309647 Tetrahydrofolate + 0.00309647 Cl- + 0.375389 L-Leucine + 0.00829664 dATP + 0.00309647 Putrescine + 0.0792636 L-Histidine + 0.184355 L-Proline + 0.200831 L-Asparagine + 0.00309647 Co2+ + 0.352233 L-Valine + 0.211073 L-Threonine + 0.00309647 Calomide + 0.00309647 10-Formyltetrahydrofolate + 0.00309647 K+ + 0.00309647 Riboflavin + 0.0237367 dGTP + 0.00309647 Mg + 0.00309647 Spermidine + 0.241799 L-Isoleucine + 0.00309647 5-Methyltetrahydrofolate + 0.0237367 dCTP + 0.00829664 TTP + 0.00309647 Siroheme + 0.0250106 Bactoprenyl diphosphate + 0.00309647 Fe2+ + 0.00309647 fe3 + 0.00309647 ACP + 0.00309647 2-Demethylmenaquinone 8 + 0.0250106 core oligosaccharide lipid A + 0.00309647 Menaquinone 8 + 0.010648 phosphatidylethanolamine dioctadecanoyl + 0.010648 Phosphatidylglycerol dioctadecanoyl + 0.00309647 Ubiquinone-8 + 0.0250106 Peptidoglycan polymer (n subunits) + 0.010648 Diisoheptadecanoylphosphatidylethanolamine + 0.010648 Dianteisoheptadecanoylphosphatidylethanolamine + 0.010648 Diisoheptadecanoylphosphatidylglycerol + 0.010648 Dianteisoheptadecanoylphosphatidylglycerol + 0.010648 Stearoylcardiolipin (B. subtilis) + 0.010648 Isoheptadecanoylcardiolipin (B. subtilis) + 0.010648 Anteisoheptadecanoylcardiolipin (B. subtilis) + Protein biosynthesis + DNA replication + RNA transcription -> 40 ADP + 39.9969 Phosphate + 0.484585 PPi + 40 H+ + 0.00309647 Dimethylbenzimidazole + 0.00309647 Cobinamide + Biomass + 0.00309647 apo-ACP + 0.0250106 Peptidoglycan polymer (n-1 subunits)  (cytosol)

28. Peptidoglycan subunit synthesis
   Undecaprenyl-diphospho-N-acetylmuramoyl--N-acetylglucosamine-L-ala-D-glu-meso-2-6-diaminopimeloyl-D-ala-D-ala + Peptidoglycan polymer (n-1 subunits) <-> Bactoprenyl diphosphate + Peptidoglycan polymer (n subunits)  (cytosol)
   Genes: MODMU_RS19365 and MODMU_RS26395 and MODMU_RS02875

29. anteisoheptadecanoyl-CDPdiacylglycerol:sn-glycerol-3-phosphate 3-phosphatidyltransferase, EC 2.7.8.5
   Glycerol-3-phosphate + CDP-1,2-dianteisoheptadecanoylglycerol <-> CMP + Dianteisoheptadecanoylphosphatidylglycerophosphate  (cytosol)
   Genes: MODMU_RS20470 and MODMU_RS12850 and MODMU_RS16030

30. anteisoheptadecanoyl-Phosphatidylglycerophosphate phosphohydrolase, EC 3.1.3.27
   H2O + Dianteisoheptadecanoylphosphatidylglycerophosphate -> Phosphate + H+ + Dianteisoheptadecanoylphosphatidylglycerol  (cytosol)

31. anteisoheptadecanoyl-cardiolipin synthase
   2 Dianteisoheptadecanoylphosphatidylglycerol -> Glycerol + Anteisoheptadecanoylcardiolipin (B. subtilis)  (cytosol)

32. anteisoheptadecanoyl-glycerol-3-phosphate O-acyltransferase, EC 2.3.1.15
   Glycerol-3-phosphate + fa12coa -> CoA + 1-anteisoheptadecanoyl-sn-glycerol 3-phosphate  (cytosol)

33. 12-methyl-tetra-decanoyl-ACP:[acyl-carrier-protein] transferase, EC 2.3.1.0
   CoA + 2 H+ + 12-methyl-tetra-decanoyl-ACP <-> fa4coa + ACP  (cytosol)
   Genes: MODMU_RS08845 and MODMU_RS00755

34. anteisopentadecanoyl-1-acylglycerol-3-phosphate O-acyltransferase, EC 2.3.1.51
   fa4coa + 1-anteisopentadecanoyl-sn-glycerol 3-phosphate -> CoA + H+ + 1,2-dianteisopentadecanoyl-sn-glycerol 3-phosphate  (cytosol)
   Genes: MODMU_RS12605 and MODMU_RS03095 and MODMU_RS21030 and MODMU_RS16770

35. anteisopentadecanoyl-phosphatidate cytidylyltransferase, EC 2.7.7.41
   CTP + 1,2-dianteisopentadecanoyl-sn-glycerol 3-phosphate <-> PPi + H+ + CDP-1,2-dianteisopentadecanoylglycerol  (cytosol)
   Genes: MODMU_RS20750

36. anteisopentadecanoyl-CDPdiacylglycerol-serine O-phosphatidyltransferase, EC 2.7.8.8
   L-Serine + CDP-1,2-dianteisopentadecanoylglycerol -> CMP + 2 H+ + Dianteisopentadecanoylphosphatidylserine  (cytosol)
   Genes: MODMU_RS21635

37. anteisopentadecanoyl-phosphatidylserine decarboxylase, EC 4.1.1.65
   2 H+ + Dianteisopentadecanoylphosphatidylserine <-> CO2 + Dianteisopentadecanoylphosphatidylethanolamine  (cytosol)
   Genes: MODMU_RS21630

38. anteisopentadecanoyl-CDPdiacylglycerol:sn-glycerol-3-phosphate 3-phosphatidyltransferase, EC 2.7.8.5
   Glycerol-3-phosphate + CDP-1,2-dianteisopentadecanoylglycerol <-> CMP + Dianteisopentadecanoylphosphatidylglycerophosphate  (cytosol)
   Genes: MODMU_RS16030 and MODMU_RS12850 and MODMU_RS20470

39. 12-methyl-tridecanoyl-ACP:[acyl-carrier-protein] transferase, EC 2.3.1.0
   CoA + 2 H+ + 12-methyl-tridecanoyl-ACP <-> fa1coa + ACP  (cytosol)
   Genes: MODMU_RS08845 and MODMU_RS00755

40. isotetradecanoyl-1-acylglycerol-3-phosphate O-acyltransferase, EC 2.3.1.51
   fa1coa + 1-isotetradecanoyl-sn-glycerol 3-phosphate -> CoA + H+ + 1,2-diisotetradecanoyl-sn-glycerol 3-phosphate  (cytosol)
   Genes: MODMU_RS21030 and MODMU_RS03095 and MODMU_RS12605 and MODMU_RS16770

41. isotetradecanoyl-phosphatidate cytidylyltransferase, EC 2.7.7.41
   CTP + 1,2-diisotetradecanoyl-sn-glycerol 3-phosphate <-> PPi + H+ + CDP-1,2-diisotetradecanoylglycerol  (cytosol)
   Genes: MODMU_RS20750

42. isotetradecanoyl-CDPdiacylglycerol-serine O-phosphatidyltransferase, EC 2.7.8.8
   L-Serine + CDP-1,2-diisotetradecanoylglycerol -> CMP + 2 H+ + Diisotetradecanoylphosphatidylserine  (cytosol)
   Genes: MODMU_RS21635

43. isotetradecanoyl-phosphatidylserine decarboxylase, EC 4.1.1.65
   2 H+ + Diisotetradecanoylphosphatidylserine <-> CO2 + Diisotetradecanoylphosphatidylethanolamine  (cytosol)
   Genes: MODMU_RS21630

44. isotetradecanoyl-CDPdiacylglycerol:sn-glycerol-3-phosphate 3-phosphatidyltransferase, EC 2.7.8.5
   Glycerol-3-phosphate + CDP-1,2-diisotetradecanoylglycerol <-> CMP + Diisotetradecanoylphosphatidylglycerophosphate  (cytosol)
   Genes: MODMU_RS20470 and MODMU_RS12850 and MODMU_RS16030

45. 15-methyl-hexa-decanoyl-ACP:[acyl-carrier-protein] transferase, EC 2.3.1.0
   CoA + 2 H+ + 15-methyl-hexa-decanoyl-ACP <-> fa11coa + ACP  (cytosol)
   Genes: MODMU_RS08845 and MODMU_RS00755

46. isoheptadecanoyl-1-acylglycerol-3-phosphate O-acyltransferase, EC 2.3.1.51
   fa11coa + 1-isoheptadecanoyl-sn-glycerol 3-phosphate -> CoA + H+ + 1,2-diisoheptadecanoyl-sn-glycerol 3-phosphate  (cytosol)
   Genes: MODMU_RS21030 and MODMU_RS03095 and MODMU_RS12605 and MODMU_RS16770

47. isoheptadecanoyl-phosphatidate cytidylyltransferase, EC 2.7.7.41
   CTP + 1,2-diisoheptadecanoyl-sn-glycerol 3-phosphate <-> PPi + H+ + CDP-1,2-diisoheptadecanoylglycerol  (cytosol)
   Genes: MODMU_RS20750

48. isoheptadecanoyl-CDPdiacylglycerol-serine O-phosphatidyltransferase, EC 2.7.8.8
   L-Serine + CDP-1,2-diisoheptadecanoylglycerol -> CMP + 2 H+ + Diisoheptadecanoylphosphatidylserine  (cytosol)
   Genes: MODMU_RS21635

49. isoheptadecanoyl-phosphatidylserine decarboxylase, EC 4.1.1.65
   2 H+ + Diisoheptadecanoylphosphatidylserine <-> CO2 + Diisoheptadecanoylphosphatidylethanolamine  (cytosol)
   Genes: MODMU_RS21630

50. isoheptadecanoyl-CDPdiacylglycerol:sn-glycerol-3-phosphate 3-phosphatidyltransferase, EC 2.7.8.5
   Glycerol-3-phosphate + CDP-1,2-diisoheptadecanoylglycerol <-> CMP + Diisoheptadecanoylphosphatidylglycerophosphate  (cytosol)
   Genes: MODMU_RS20470 and MODMU_RS12850 and MODMU_RS16030

51. isoheptadecanoyl-Phosphatidylglycerophosphate phosphohydrolase, EC 3.1.3.27
   H2O + Diisoheptadecanoylphosphatidylglycerophosphate -> Phosphate + H+ + Diisoheptadecanoylphosphatidylglycerol  (cytosol)

52. isoheptadecanoyl-cardiolipin synthase
   2 Diisoheptadecanoylphosphatidylglycerol -> Glycerol + Isoheptadecanoylcardiolipin (B. subtilis)  (cytosol)

53. isoheptadecanoyl-glycerol-3-phosphate O-acyltransferase, EC 2.3.1.15
   Glycerol-3-phosphate + fa11coa -> CoA + 1-isoheptadecanoyl-sn-glycerol 3-phosphate  (cytosol)

54. 3-methylbutanoyl-CoA:[acyl-carrier-protein] transferase, EC 2.3.1.0
   Isovaleryl-CoA + ACP <-> CoA + H+ + isovaleryl-ACP  (cytosol)
   Genes: MODMU_RS08845 and MODMU_RS00755

55. 3-methylbutanoyl-ACP:malonyl-[acyl-carrier-protein] C-acyltransferase (decarboxylating), EC 2.3.1.0
   Malonyl-acyl-carrierprotein- + isovaleryl-ACP -> CO2 + ACP + 5-methyl-3-oxo-hexanoyl-ACP  (cytosol)
   Genes: MODMU_RS11825 and MODMU_RS08830 and MODMU_RS08840

56. 5-methyl-3-oxo-hexanoyl-ACP:NADP+ oxidoreductase, EC 1.1.1.0
   NADPH + H+ + 5-methyl-3-oxo-hexanoyl-ACP <-> NADP + 5-methyl-3-hydroxy-hexanoyl-ACP  (cytosol)
   Genes: MODMU_RS00500 and MODMU_RS10640 and MODMU_RS15335 and MODMU_RS10965 and MODMU_RS24820 and MODMU_RS14085 and MODMU_RS25545 and MODMU_RS10145 and MODMU_RS19020 and MODMU_RS19765 and MODMU_RS09915 and MODMU_RS17495 and MODMU_RS11490 and MODMU_RS14285 and MODMU_RS19865 and MODMU_RS14090 and MODMU_RS17425 and MODMU_RS06295 and MODMU_RS06455 and MODMU_RS17145 and MODMU_RS05360 and MODMU_RS25550 and MODMU_RS03560 and MODMU_RS20170 and MODMU_RS01605 and MODMU_RS02555 and MODMU_RS01805 and MODMU_RS05830 and MODMU_RS25125 and MODMU_RS25380 and MODMU_RS19885 and MODMU_RS13605 and MODMU_RS07250 and MODMU_RS16335 and MODMU_RS10960 and MODMU_RS14620 and MODMU_RS17025

57. 5-methyl-3-hydroxy-hexanoyl-ACP hydro-lyase, EC 4.2.1.0
   5-methyl-3-hydroxy-hexanoyl-ACP -> H2O + 5-methyl-trans-hex-2-enoyl-ACP  (cytosol)

58. 5-methyl-trans-hex-2-enoyl-ACP:NADP+ oxidoreductase (A-specific), EC 1.3.1.0
   NADPH + H+ + 5-methyl-trans-hex-2-enoyl-ACP -> NADP + 5-methyl-hexanoyl-ACP  (cytosol)
   Genes: MODMU_RS15500 and MODMU_RS08445

59. 5-methyl-hexanoyl-ACP:malonyl-[acyl-carrier-protein] C-acyltransferase (decarboxylating), EC 2.3.1.0
   Malonyl-acyl-carrierprotein- + 5-methyl-hexanoyl-ACP -> CO2 + ACP + 7-methyl-3-oxo-octanoyl-ACP  (cytosol)
   Genes: MODMU_RS11825 and MODMU_RS08830 and MODMU_RS08840

60. 7-methyl-3-oxo-octanoyl-ACP:NADP+ oxidoreductase, EC 1.1.1.0
   NADPH + H+ + 7-methyl-3-oxo-octanoyl-ACP <-> NADP + 7-methyl-3-hydroxy-octanoyl-ACP  (cytosol)
   Genes: MODMU_RS00500 and MODMU_RS10640 and MODMU_RS24820 and MODMU_RS15335 and MODMU_RS25545 and MODMU_RS14085 and MODMU_RS10965 and MODMU_RS10145 and MODMU_RS19020 and MODMU_RS19765 and MODMU_RS09915 and MODMU_RS17495 and MODMU_RS11490 and MODMU_RS14285 and MODMU_RS19865 and MODMU_RS14090 and MODMU_RS06455 and MODMU_RS06295 and MODMU_RS17425 and MODMU_RS17145 and MODMU_RS05360 and MODMU_RS25550 and MODMU_RS03560 and MODMU_RS20170 and MODMU_RS01605 and MODMU_RS01805 and MODMU_RS02555 and MODMU_RS05830 and MODMU_RS25125 and MODMU_RS19885 and MODMU_RS25380 and MODMU_RS13605 and MODMU_RS07250 and MODMU_RS16335 and MODMU_RS10960 and MODMU_RS14620 and MODMU_RS17025

61. 7-methyl-3-hydroxy-octanoyl-ACP hydro-lyase, EC 4.2.1.0
   7-methyl-3-hydroxy-octanoyl-ACP -> H2O + 7-methyl-trans-oct-2-enoyl-ACP  (cytosol)

62. 7-methyl-trans-oct-2-enoyl-ACP:NAD+ oxidoreductase (A-specific), EC 1.3.1.0
   NADH + H+ + 7-methyl-trans-oct-2-enoyl-ACP -> NAD + 7-methyl-octanoyl-ACP  (cytosol)
   Genes: MODMU_RS09920

63. 7-methyl-octanoyl-ACP:malonyl-[acyl-carrier-protein] C-acyltransferase (decarboxylating), EC 2.3.1.0
   Malonyl-acyl-carrierprotein- + 7-methyl-octanoyl-ACP -> CO2 + ACP + 9-methyl-3-oxo-decanoyl-ACP  (cytosol)
   Genes: MODMU_RS11825 and MODMU_RS08830 and MODMU_RS08840

64. 9-methyl-3-oxo-decanoyl-ACP:NADP+ oxidoreductase, EC 1.1.1.0
   NADPH + H+ + 9-methyl-3-oxo-decanoyl-ACP <-> NADP + 9-methyl-3-hydroxy-decanoyl-ACP  (cytosol)
   Genes: MODMU_RS00500 and MODMU_RS10640 and MODMU_RS24820 and MODMU_RS15335 and MODMU_RS25545 and MODMU_RS14085 and MODMU_RS10965 and MODMU_RS10145 and MODMU_RS19020 and MODMU_RS19765 and MODMU_RS09915 and MODMU_RS17495 and MODMU_RS11490 and MODMU_RS14285 and MODMU_RS19865 and MODMU_RS14090 and MODMU_RS06455 and MODMU_RS17425 and MODMU_RS06295 and MODMU_RS17145 and MODMU_RS05360 and MODMU_RS25550 and MODMU_RS03560 and MODMU_RS20170 and MODMU_RS01605 and MODMU_RS01805 and MODMU_RS02555 and MODMU_RS05830 and MODMU_RS25125 and MODMU_RS19885 and MODMU_RS25380 and MODMU_RS13605 and MODMU_RS07250 and MODMU_RS16335 and MODMU_RS10960 and MODMU_RS14620 and MODMU_RS17025

65. 9-methyl-3-hydroxy-decanoyl-ACP hydro-lyase, EC 4.2.1.0
   9-methyl-3-hydroxy-decanoyl-ACP -> H2O + 9-methyl-trans-dec-2-enoyl-ACP  (cytosol)

66. 9-methyl-trans-dec-2-enoyl-ACP:NAD+ oxidoreductase (A-specific), EC 1.3.1.0
   NADH + H+ + 9-methyl-trans-dec-2-enoyl-ACP -> NAD + 9-methyl-decanoyl-ACP  (cytosol)
   Genes: MODMU_RS09920

67. 9-methyl-decanoyl-ACP:malonyl-[acyl-carrier-protein] C-acyltransferase (decarboxylating), EC 2.3.1.0
   Malonyl-acyl-carrierprotein- + 9-methyl-decanoyl-ACP -> CO2 + ACP + 11-methyl-3-oxo-dodecanoyl-ACP  (cytosol)
   Genes: MODMU_RS11825 and MODMU_RS08830 and MODMU_RS08840

68. 11-methyl-3-oxo-dodecanoyl-ACP:NADP+ oxidoreductase, EC 1.1.1.0
   NADPH + H+ + 11-methyl-3-oxo-dodecanoyl-ACP <-> NADP + 11-methyl-3-hydroxy-dodecanoyl-ACP  (cytosol)
   Genes: MODMU_RS00500 and MODMU_RS10640 and MODMU_RS24820 and MODMU_RS15335 and MODMU_RS14085 and MODMU_RS25545 and MODMU_RS10965 and MODMU_RS10145 and MODMU_RS19020 and MODMU_RS19765 and MODMU_RS09915 and MODMU_RS17495 and MODMU_RS11490 and MODMU_RS14285 and MODMU_RS19865 and MODMU_RS14090 and MODMU_RS06455 and MODMU_RS17425 and MODMU_RS06295 and MODMU_RS17145 and MODMU_RS05360 and MODMU_RS25550 and MODMU_RS03560 and MODMU_RS20170 and MODMU_RS01605 and MODMU_RS01805 and MODMU_RS02555 and MODMU_RS05830 and MODMU_RS25125 and MODMU_RS19885 and MODMU_RS25380 and MODMU_RS13605 and MODMU_RS07250 and MODMU_RS16335 and MODMU_RS10960 and MODMU_RS14620 and MODMU_RS17025

69. 11-methyl-3-hydroxy-dodecanoyl-ACP hydro-lyase, EC 4.2.1.0
   11-methyl-3-hydroxy-dodecanoyl-ACP -> H2O + 11-methyl-trans-dodec-2-enoyl-ACP  (cytosol)

70. 11-methyl-trans-dodec-2-enoyl-ACP:NAD+ oxidoreductase (A-specific), EC 1.3.1.0
   NADH + H+ + 11-methyl-trans-dodec-2-enoyl-ACP -> NAD + 11-methyl-dodecanoyl-ACP  (cytosol)
   Genes: MODMU_RS09920

71. 11-methyl-dodecanoyl-ACP:malonyl-[acyl-carrier-protein] C-acyltransferase (decarboxylating), EC 2.3.1.0
   Malonyl-acyl-carrierprotein- + 11-methyl-dodecanoyl-ACP -> CO2 + ACP + 13-methyl-3-oxo-tetra-decanoyl-ACP  (cytosol)
   Genes: MODMU_RS11825 and MODMU_RS08830 and MODMU_RS08840

72. 13-methyl-3-oxo-tetra-decanoyl-ACP:NADP+ oxidoreductase, EC 1.1.1.0
   NADPH + H+ + 13-methyl-3-oxo-tetra-decanoyl-ACP <-> NADP + 13-methyl-3-hydroxy-tetra-decanoyl-ACP  (cytosol)
   Genes: MODMU_RS00500 and MODMU_RS10640 and MODMU_RS15335 and MODMU_RS10965 and MODMU_RS25545 and MODMU_RS14085 and MODMU_RS24820 and MODMU_RS10145 and MODMU_RS19020 and MODMU_RS19765 and MODMU_RS09915 and MODMU_RS17495 and MODMU_RS11490 and MODMU_RS14285 and MODMU_RS19865 and MODMU_RS14090 and MODMU_RS17425 and MODMU_RS06295 and MODMU_RS06455 and MODMU_RS17145 and MODMU_RS05360 and MODMU_RS25550 and MODMU_RS03560 and MODMU_RS20170 and MODMU_RS01605 and MODMU_RS02555 and MODMU_RS01805 and MODMU_RS05830 and MODMU_RS25125 and MODMU_RS25380 and MODMU_RS19885 and MODMU_RS13605 and MODMU_RS07250 and MODMU_RS16335 and MODMU_RS10960 and MODMU_RS14620 and MODMU_RS17025

73. 13-methyl-3-hydroxy-tetra-decanoyl-ACP hydro-lyase, EC 4.2.1.0
   13-methyl-3-hydroxy-tetra-decanoyl-ACP -> H2O + 13-methyl-trans-tetra-dec-2-enoyl-ACP  (cytosol)

74. 13-methyl-trans-tetra-dec-2-enoyl-ACP:NAD+ oxidoreductase (A-specific), EC 1.3.1.0
   NADH + H+ + 13-methyl-trans-tetra-dec-2-enoyl-ACP -> NAD + 13-methyl-tetra-decanoyl-ACP  (cytosol)
   Genes: MODMU_RS09920

75. 13-methyl-tetra-decanoyl-ACP:malonyl-[acyl-carrier-protein] C-acyltransferase (decarboxylating), EC 2.3.1.0
   Malonyl-acyl-carrierprotein- + 13-methyl-tetra-decanoyl-ACP -> CO2 + ACP + 15-methyl-3-oxo-hexa-decanoyl-ACP  (cytosol)
   Genes: MODMU_RS11825 and MODMU_RS08830 and MODMU_RS08840

76. 15-methyl-3-oxo-hexa-decanoyl-ACP:NADP+ oxidoreductase, EC 1.1.1.0
   NADPH + H+ + 15-methyl-3-oxo-hexa-decanoyl-ACP <-> NADP + 15-methyl-3-hydroxy-hexa-decanoyl-ACP  (cytosol)
   Genes: MODMU_RS00500 and MODMU_RS10640 and MODMU_RS24820 and MODMU_RS10965 and MODMU_RS25545 and MODMU_RS14085 and MODMU_RS15335 and MODMU_RS10145 and MODMU_RS19020 and MODMU_RS19765 and MODMU_RS09915 and MODMU_RS17495 and MODMU_RS11490 and MODMU_RS14285 and MODMU_RS19865 and MODMU_RS14090 and MODMU_RS17425 and MODMU_RS06295 and MODMU_RS06455 and MODMU_RS17145 and MODMU_RS05360 and MODMU_RS25550 and MODMU_RS03560 and MODMU_RS20170 and MODMU_RS01605 and MODMU_RS02555 and MODMU_RS01805 and MODMU_RS05830 and MODMU_RS25125 and MODMU_RS19885 and MODMU_RS25380 and MODMU_RS13605 and MODMU_RS07250 and MODMU_RS16335 and MODMU_RS10960 and MODMU_RS14620 and MODMU_RS17025

77. 15-methyl-3-hydroxy-hexa-decanoyl-ACP hydro-lyase, EC 4.2.1.0
   15-methyl-3-hydroxy-hexa-decanoyl-ACP -> H2O + 15-methyl-trans-hexa-dec-2-enoyl-ACP  (cytosol)

78. 15-methyl-trans-hexa-dec-2-enoyl-ACP:NADP+ oxidoreductase (A-specific), EC 1.3.1.0
   NADPH + H+ + 15-methyl-trans-hexa-dec-2-enoyl-ACP -> NADP + 15-methyl-hexa-decanoyl-ACP  (cytosol)
   Genes: MODMU_RS15500 and MODMU_RS08445

79. 15-methyl-trans-hexa-dec-2-enoyl-ACP:NAD+ oxidoreductase (A-specific), EC 1.3.1.0
   NADH + H+ + 15-methyl-trans-hexa-dec-2-enoyl-ACP -> NAD + 15-methyl-hexa-decanoyl-ACP  (cytosol)
   Genes: MODMU_RS09920

80. 13-methyl-trans-tetra-dec-2-enoyl-ACP:NADP+ oxidoreductase (A-specific), EC 1.3.1.0
   NADPH + H+ + 13-methyl-trans-tetra-dec-2-enoyl-ACP -> NADP + 13-methyl-tetra-decanoyl-ACP  (cytosol)
   Genes: MODMU_RS15500 and MODMU_RS08445

81. 11-methyl-trans-dodec-2-enoyl-ACP:NADP+ oxidoreductase (A-specific), EC 1.3.1.0
   NADPH + H+ + 11-methyl-trans-dodec-2-enoyl-ACP -> NADP + 11-methyl-dodecanoyl-ACP  (cytosol)
   Genes: MODMU_RS15500 and MODMU_RS08445

82. 9-methyl-trans-dec-2-enoyl-ACP:NADP+ oxidoreductase (A-specific), EC 1.3.1.0
   NADPH + H+ + 9-methyl-trans-dec-2-enoyl-ACP -> NADP + 9-methyl-decanoyl-ACP  (cytosol)
   Genes: MODMU_RS15500 and MODMU_RS08445

83. 7-methyl-trans-oct-2-enoyl-ACP:NADP+ oxidoreductase (A-specific), EC 1.3.1.0
   NADPH + H+ + 7-methyl-trans-oct-2-enoyl-ACP -> NADP + 7-methyl-octanoyl-ACP  (cytosol)
   Genes: MODMU_RS15500 and MODMU_RS08445

84. 5-methyl-trans-hex-2-enoyl-ACP:NAD+ oxidoreductase (A-specific), EC 1.3.1.0
   NADH + H+ + 5-methyl-trans-hex-2-enoyl-ACP -> NAD + 5-methyl-hexanoyl-ACP  (cytosol)
   Genes: MODMU_RS09920

85. 4-methyl-3-oxo-pentanoyl-ACP:NADP+ oxidoreductase, EC 1.1.1.0
   NADPH + H+ + 4-methyl-3-oxo-pentanoyl-ACP <-> NADP + 4-methyl-3-hydroxy-pentanoyl-ACP  (cytosol)
   Genes: MODMU_RS00500 and MODMU_RS10640 and MODMU_RS15335 and MODMU_RS10965 and MODMU_RS14085 and MODMU_RS25545 and MODMU_RS24820 and MODMU_RS10145 and MODMU_RS19020 and MODMU_RS19765 and MODMU_RS09915 and MODMU_RS17495 and MODMU_RS11490 and MODMU_RS14285 and MODMU_RS19865 and MODMU_RS14090 and MODMU_RS17425 and MODMU_RS06295 and MODMU_RS06455 and MODMU_RS17145 and MODMU_RS05360 and MODMU_RS25550 and MODMU_RS03560 and MODMU_RS20170 and MODMU_RS01605 and MODMU_RS02555 and MODMU_RS01805 and MODMU_RS05830 and MODMU_RS25125 and MODMU_RS19885 and MODMU_RS25380 and MODMU_RS13605 and MODMU_RS07250 and MODMU_RS16335 and MODMU_RS10960 and MODMU_RS14620 and MODMU_RS17025

86. 4-methyl-3-oxo-hexanoyl-ACP:NADP+ oxidoreductase, EC 1.1.1.0
   NADPH + H+ + 4-methyl-3-oxo-hexanoyl-ACP <-> NADP + 4-methyl-3-hydroxy-hexanoyl-ACP  (cytosol)
   Genes: MODMU_RS00500 and MODMU_RS10640 and MODMU_RS24820 and MODMU_RS10965 and MODMU_RS15335 and MODMU_RS14085 and MODMU_RS25545 and MODMU_RS10145 and MODMU_RS19020 and MODMU_RS19765 and MODMU_RS09915 and MODMU_RS17495 and MODMU_RS11490 and MODMU_RS14285 and MODMU_RS19865 and MODMU_RS14090 and MODMU_RS17425 and MODMU_RS06295 and MODMU_RS06455 and MODMU_RS17145 and MODMU_RS05360 and MODMU_RS25550 and MODMU_RS03560 and MODMU_RS20170 and MODMU_RS01605 and MODMU_RS02555 and MODMU_RS01805 and MODMU_RS05830 and MODMU_RS25125 and MODMU_RS25380 and MODMU_RS19885 and MODMU_RS13605 and MODMU_RS07250 and MODMU_RS16335 and MODMU_RS10960 and MODMU_RS14620 and MODMU_RS17025

87. 4-methyl-3-hydroxy-hexanoyl-ACP hydro-lyase, EC 4.2.1.0
   4-methyl-3-hydroxy-hexanoyl-ACP -> H2O + 4-methyl-trans-hex-2-enoyl-ACP  (cytosol)

88. 4-methyl-trans-hex-2-enoyl-ACP:NADP+ oxidoreductase (A-specific), EC 1.3.1.0
   NADPH + H+ + 4-methyl-trans-hex-2-enoyl-ACP -> NADP + 4-methyl-hexanoyl-ACP  (cytosol)
   Genes: MODMU_RS15500 and MODMU_RS08445

89. 4-methyl-hexanoyl-ACP:malonyl-[acyl-carrier-protein] C-acyltransferase (decarboxylating), EC 2.3.1.0
   Malonyl-acyl-carrierprotein- + 4-methyl-hexanoyl-ACP -> CO2 + ACP + 6-methyl-3-oxo-octanoyl-ACP  (cytosol)
   Genes: MODMU_RS11825 and MODMU_RS08830 and MODMU_RS08840

90. 6-methyl-3-oxo-octanoyl-ACP:NADP+ oxidoreductase, EC 1.1.1.0
   NADPH + H+ + 6-methyl-3-oxo-octanoyl-ACP <-> NADP + 6-methyl-3-hydroxy-octanoyl-ACP  (cytosol)
   Genes: MODMU_RS00500 and MODMU_RS10640 and MODMU_RS24820 and MODMU_RS15335 and MODMU_RS14085 and MODMU_RS25545 and MODMU_RS10965 and MODMU_RS10145 and MODMU_RS19020 and MODMU_RS19765 and MODMU_RS09915 and MODMU_RS17495 and MODMU_RS11490 and MODMU_RS14285 and MODMU_RS19865 and MODMU_RS14090 and MODMU_RS06455 and MODMU_RS17425 and MODMU_RS06295 and MODMU_RS17145 and MODMU_RS05360 and MODMU_RS25550 and MODMU_RS03560 and MODMU_RS20170 and MODMU_RS01605 and MODMU_RS01805 and MODMU_RS02555 and MODMU_RS05830 and MODMU_RS25125 and MODMU_RS19885 and MODMU_RS25380 and MODMU_RS13605 and MODMU_RS07250 and MODMU_RS16335 and MODMU_RS10960 and MODMU_RS14620 and MODMU_RS17025

91. 6-methyl-3-hydroxy-octanoyl-ACP hydro-lyase, EC 4.2.1.0
   6-methyl-3-hydroxy-octanoyl-ACP -> H2O + 6-methyl-trans-oct-2-enoyl-ACP  (cytosol)

92. 6-methyl-trans-oct-2-enoyl-ACP:NAD+ oxidoreductase (A-specific), EC 1.3.1.0
   NADH + H+ + 6-methyl-trans-oct-2-enoyl-ACP -> NAD + 6-methyl-octanoyl-ACP  (cytosol)
   Genes: MODMU_RS09920

93. 6-methyl-octanoyl-ACP:malonyl-[acyl-carrier-protein] C-acyltransferase (decarboxylating), EC 2.3.1.0
   Malonyl-acyl-carrierprotein- + 6-methyl-octanoyl-ACP -> CO2 + ACP + 8-methyl-3-oxo-decanoyl-ACP  (cytosol)
   Genes: MODMU_RS11825 and MODMU_RS08830 and MODMU_RS08840

94. 8-methyl-3-oxo-decanoyl-ACP:NADP+ oxidoreductase, EC 1.1.1.0
   NADPH + H+ + 8-methyl-3-oxo-decanoyl-ACP <-> NADP + 8-methyl-3-hydroxy-decanoyl-ACP  (cytosol)
   Genes: MODMU_RS00500 and MODMU_RS10640 and MODMU_RS15335 and MODMU_RS10965 and MODMU_RS14085 and MODMU_RS25545 and MODMU_RS24820 and MODMU_RS10145 and MODMU_RS19020 and MODMU_RS19765 and MODMU_RS09915 and MODMU_RS17495 and MODMU_RS11490 and MODMU_RS14285 and MODMU_RS19865 and MODMU_RS14090 and MODMU_RS17425 and MODMU_RS06295 and MODMU_RS06455 and MODMU_RS17145 and MODMU_RS05360 and MODMU_RS25550 and MODMU_RS03560 and MODMU_RS20170 and MODMU_RS01605 and MODMU_RS02555 and MODMU_RS01805 and MODMU_RS05830 and MODMU_RS25125 and MODMU_RS25380 and MODMU_RS19885 and MODMU_RS13605 and MODMU_RS07250 and MODMU_RS16335 and MODMU_RS10960 and MODMU_RS14620 and MODMU_RS17025

95. 8-methyl-3-hydroxy-decanoyl-ACP hydro-lyase, EC 4.2.1.0
   8-methyl-3-hydroxy-decanoyl-ACP -> H2O + 8-methyl-trans-dec-2-enoyl-ACP  (cytosol)

96. 8-methyl-trans-dec-2-enoyl-ACP:NAD+ oxidoreductase (A-specific), EC 1.3.1.0
   NADH + H+ + 8-methyl-trans-dec-2-enoyl-ACP -> NAD + 8-methyl-decanoyl-ACP  (cytosol)
   Genes: MODMU_RS09920

97. 8-methyl-decanoyl-ACP:malonyl-[acyl-carrier-protein] C-acyltransferase (decarboxylating), EC 2.3.1.0
   Malonyl-acyl-carrierprotein- + 8-methyl-decanoyl-ACP -> CO2 + ACP + 10-methyl-3-oxo-dodecanoyl-ACP  (cytosol)
   Genes: MODMU_RS11825 and MODMU_RS08830 and MODMU_RS08840

98. 10-methyl-3-oxo-dodecanoyl-ACP:NADP+ oxidoreductase, EC 1.1.1.0
   NADPH + H+ + 10-methyl-3-oxo-dodecanoyl-ACP <-> NADP + 10-methyl-3-hydroxy-dodecanoyl-ACP  (cytosol)
   Genes: MODMU_RS00500 and MODMU_RS10640 and MODMU_RS15335 and MODMU_RS10965 and MODMU_RS24820 and MODMU_RS14085 and MODMU_RS25545 and MODMU_RS10145 and MODMU_RS19020 and MODMU_RS19765 and MODMU_RS09915 and MODMU_RS17495 and MODMU_RS11490 and MODMU_RS14285 and MODMU_RS19865 and MODMU_RS14090 and MODMU_RS17425 and MODMU_RS06295 and MODMU_RS06455 and MODMU_RS17145 and MODMU_RS05360 and MODMU_RS25550 and MODMU_RS03560 and MODMU_RS20170 and MODMU_RS01605 and MODMU_RS02555 and MODMU_RS01805 and MODMU_RS05830 and MODMU_RS25125 and MODMU_RS25380 and MODMU_RS19885 and MODMU_RS13605 and MODMU_RS07250 and MODMU_RS16335 and MODMU_RS10960 and MODMU_RS14620 and MODMU_RS17025

99. 10-methyl-3-hydroxy-dodecanoyl-ACP hydro-lyase, EC 4.2.1.0
   10-methyl-3-hydroxy-dodecanoyl-ACP -> H2O + 10-methyl-trans-dodec-2-enoyl-ACP  (cytosol)

100. 10-methyl-trans-dodec-2-enoyl-ACP:NADP+ oxidoreductase (A-specific), EC 1.3.1.0
   NADPH + H+ + 10-methyl-trans-dodec-2-enoyl-ACP -> NADP + 10-methyl-dodecanoyl-ACP  (cytosol)
   Genes: MODMU_RS15500 and MODMU_RS08445

101. 10-methyl-dodecanoyl-ACP:malonyl-[acyl-carrier-protein] C-acyltransferase (decarboxylating), EC 2.3.1.0
   Malonyl-acyl-carrierprotein- + 10-methyl-dodecanoyl-ACP -> CO2 + ACP + 12-methyl-3-oxo-tetra-decanoyl-ACP  (cytosol)
   Genes: MODMU_RS11825 and MODMU_RS08830 and MODMU_RS08840

102. 12-methyl-3-oxo-tetra-decanoyl-ACP:NADP+ oxidoreductase, EC 1.1.1.0
   NADPH + H+ + 12-methyl-3-oxo-tetra-decanoyl-ACP <-> NADP + 12-methyl-3-hydroxy-tetra-decanoyl-ACP  (cytosol)
   Genes: MODMU_RS00500 and MODMU_RS10640 and MODMU_RS15335 and MODMU_RS24820 and MODMU_RS14085 and MODMU_RS25545 and MODMU_RS10965 and MODMU_RS10145 and MODMU_RS19020 and MODMU_RS19765 and MODMU_RS09915 and MODMU_RS17495 and MODMU_RS11490 and MODMU_RS14285 and MODMU_RS19865 and MODMU_RS14090 and MODMU_RS06455 and MODMU_RS06295 and MODMU_RS17425 and MODMU_RS17145 and MODMU_RS05360 and MODMU_RS25550 and MODMU_RS03560 and MODMU_RS20170 and MODMU_RS01605 and MODMU_RS01805 and MODMU_RS02555 and MODMU_RS05830 and MODMU_RS25125 and MODMU_RS25380 and MODMU_RS19885 and MODMU_RS13605 and MODMU_RS07250 and MODMU_RS16335 and MODMU_RS10960 and MODMU_RS14620 and MODMU_RS17025

103. 12-methyl-3-hydroxy-tetra-decanoyl-ACP hydro-lyase, EC 4.2.1.0
   12-methyl-3-hydroxy-tetra-decanoyl-ACP -> H2O + 12-methyl-trans-tetra-dec-2-enoyl-ACP  (cytosol)

104. 12-methyl-trans-tetra-dec-2-enoyl-ACP:NAD+ oxidoreductase (A-specific), EC 1.3.1.0
   NADH + H+ + 12-methyl-trans-tetra-dec-2-enoyl-ACP -> NAD + 12-methyl-tetra-decanoyl-ACP  (cytosol)
   Genes: MODMU_RS09920

105. 12-methyl-tetra-decanoyl-ACP:malonyl-[acyl-carrier-protein] C-acyltransferase (decarboxylating), EC 2.3.1.0
   Malonyl-acyl-carrierprotein- + 12-methyl-tetra-decanoyl-ACP -> CO2 + ACP + 14-methyl-3-oxo-hexa-decanoyl-ACP  (cytosol)
   Genes: MODMU_RS11825 and MODMU_RS08830 and MODMU_RS08840

106. 14-methyl-3-oxo-hexa-decanoyl-ACP:NADP+ oxidoreductase, EC 1.1.1.0
   NADPH + H+ + 14-methyl-3-oxo-hexa-decanoyl-ACP <-> NADP + 14-methyl-3-hydroxy-hexa-decanoyl-ACP  (cytosol)
   Genes: MODMU_RS00500 and MODMU_RS10640 and MODMU_RS24820 and MODMU_RS15335 and MODMU_RS25545 and MODMU_RS14085 and MODMU_RS10965 and MODMU_RS10145 and MODMU_RS19020 and MODMU_RS19765 and MODMU_RS09915 and MODMU_RS17495 and MODMU_RS11490 and MODMU_RS14285 and MODMU_RS19865 and MODMU_RS14090 and MODMU_RS06455 and MODMU_RS06295 and MODMU_RS17425 and MODMU_RS17145 and MODMU_RS05360 and MODMU_RS25550 and MODMU_RS03560 and MODMU_RS20170 and MODMU_RS01605 and MODMU_RS01805 and MODMU_RS02555 and MODMU_RS05830 and MODMU_RS25125 and MODMU_RS19885 and MODMU_RS25380 and MODMU_RS13605 and MODMU_RS07250 and MODMU_RS16335 and MODMU_RS10960 and MODMU_RS14620 and MODMU_RS17025